One subsystem of iYL1228 strain model KP12779, a genome-scale metabolic model of Klebsiella pneumoniae strain KP12779: 2 reactions.

Boundary reactions, cytosol, both ways: DNA; DNA 5-methylcytosine.

Subsystem: Intracellular source/sink